Ubiquinone and other terpenoid-quinone biosynthesis in Adlercreutzia equolifaciens DSM 19450
Subsystem of AGORA 1.03 Adlercreutzia equolifaciens DSM 19450, a genome-scale metabolic model of Adlercreutzia equolifaciens DSM 19450. It holds 19 reactions and 7 genes.

reaction | equation | compartment | EC | gene rule | PMID
S-adenosylmethione:2-demthylmenaquinone methyltransferase (menaquinone 8) | 2-Demethylmenaquinone 8 + S-Adenosyl-L-methionine <=> S-Adenosyl-L-homocysteine + H+ + Menaquinone 8 | cytosol | - | g.210980.CDS.1169 | -
2-heptaprenyl-1,4-naphthoquinone methyltransferase (EC 2.1.1.163) | S-Adenosyl-L-methionine + Demethylphylloquinone <=> S-Adenosyl-L-homocysteine + H+ + phylloquinone | cytosol | - | g.210980.CDS.1169 | -
Hydroxybenzoate octaprenyltransferase | 4-hydroxybenzoate + all-trans-Octaprenyl diphosphate => 3-Octaprenyl-4-hydroxybenzoate + Diphosphate | cytosol | 2.5.1.39 | - | -
Octaprenyl-hydroxybenzoate decarboxylase | 3-Octaprenyl-4-hydroxybenzoate + H+ => 2-Octaprenylphenol + CO2 | cytosol | 4.1.1.98 | - | -
R04987 | 2-Octaprenylphenol + H+ + NADPH + O2 => 2-Octaprenyl-6-hydroxyphenol + H2O + NADP+ | cytosol | - | g.210980.CDS.2208 | -
2-octaprenyl-6-hydroxyphenol methylase | 2-Octaprenyl-6-hydroxyphenol + S-Adenosyl-L-methionine => 2-Octaprenyl-6-methoxyphenol + S-Adenosyl-L-homocysteine + H+ | cytosol | 2.1.1.222 | - | -
2-octaprenyl-6-methoxyphenol hydroxylase (anaerobic) | 2-Octaprenyl-6-methoxyphenol + 2 ATP + 3 H2O + NAD+ => 2-Octaprenyl-6-methoxy-1,4-benzoquinol + 2 ADP + 3 H+ + NADH + 2 phosphate | cytosol | - | - | -
2-Octaprenyl-6-methoxy-benzoquinol methylase | 2-Octaprenyl-6-methoxy-1,4-benzoquinol + S-Adenosyl-L-methionine => 2-Octaprenyl-3-methyl-6-methoxy- 1,4-benzoquinol + S-Adenosyl-L-homocysteine + H+ | cytosol | 2.1.1.201 | - | -
2-Octaprenyl-3-methyl-6-methoxy-1,4-benzoquinol hydroxylase (anaerobic) | 2-Octaprenyl-3-methyl-6-methoxy- 1,4-benzoquinol + 2 ATP + 3 H2O + NAD+ => 2-Octaprenyl-3-methyl-5-hydroxy-6-methoxy-1,4-benzoquinol + 2 ADP + 3 H+ + NADH + 2 phosphate | cytosol | - | - | -
3-Dimethylubiquinonol 3-methyltransferase | 2-Octaprenyl-3-methyl-5-hydroxy-6-methoxy-1,4-benzoquinol + S-Adenosyl-L-methionine => S-Adenosyl-L-homocysteine + H+ + Ubiquinol-8 | cytosol | 2.1.1.64 | - | -
2-Octaprenylphenol hydroxylase (anaerobic) | 2-Octaprenylphenol + 2 ATP + 3 H2O + NAD+ => 2-Octaprenyl-6-hydroxyphenol + 2 ADP + 3 H+ + NADH + 2 phosphate | cytosol | - | - | -
isochorismate synthase | chorismate <=> Isochorismate | cytosol | 5.4.4.2 | g.210980.CDS.2305 | -
2-succinyl-5-enolpyruvyl-6-hydroxy-3-cyclohexene-1-carboxylic-acid synthase | 2-Oxoglutarate + H+ + Isochorismate => 2-Succinyl-5-enolpyruvyl-6-hydroxy-3-cyclohexene-1-carboxylate + CO2 | cytosol | - | g.210980.CDS.2029 | -
2-succinyl-6-hydroxy-2,4-cyclohexadiene-1-carboxylate synthase | 2-Succinyl-5-enolpyruvyl-6-hydroxy-3-cyclohexene-1-carboxylate => 2-Succinyl-6-hydroxy-2,4-cyclohexadiene-1-carboxylate + pyruvate | cytosol | 4.2.99.20 | - | -
O-succinylbenzoate-CoA synthase | 2-Succinyl-6-hydroxy-2,4-cyclohexadiene-1-carboxylate => H2O + o-Succinylbenzoate | cytosol | 4.2.1.113 | - | -
o-succinylbenzoate-CoA ligase | ATP + CoA + o-Succinylbenzoate => AMP + Diphosphate + O-Succinylbenzoyl-CoA | cytosol | 6.2.1.26 | g.210980.CDS.2249 | -
naphthoate synthase | O-Succinylbenzoyl-CoA => CoA + 1,4-Dihydroxy-2-naphthoate | cytosol | 4.1.3.36 | g.210980.CDS.2162 | -
1,4-dihydroxy-2-naphthoate octaprenyltransferase (EC 2.5.1.74) | 1,4-Dihydroxy-2-naphthoate + Phytyl diphosphate <=> CO2 + Demethylphylloquinone + H+ + Diphosphate | cytosol | - | g.210980.CDS.1054 | -
1,4-dihydroxy-2-naphthoate octaprenyltransferase | 1,4-Dihydroxy-2-naphthoate + H+ + all-trans-Octaprenyl diphosphate => 2-Demethylmenaquinol 8 + CO2 + Diphosphate | cytosol | 2.5.1.74 | g.210980.CDS.1054 | -

Genes: g.210980.CDS.1169, g.210980.CDS.1054, g.210980.CDS.2305, g.210980.CDS.2208, g.210980.CDS.2162, g.210980.CDS.2029, g.210980.CDS.2249